One subsystem of 2702.517 (emmamglass/bacterialvaginosis_interactions), a genome-scale metabolic model of Gardnerella vaginalis: 3 reactions and 3 genes.
The model file names no subsystems; reactions are grouped by the subsystem or pathway that their identifiers have in BiGG, VMH, KEGG or MetaCyc, so a group may be only a fragment of its pathway.
Gene identifiers with a prefix, such as emt:CPZ25_004365, appear to be sequence matches in KEGG and can belong to other species.

1. 5,10-methylenetetrahydromethanopterin:glycine hydroxymethyltransferase, EC 2.1.2.-, 2.1.2.1
   H4MPT + L-Serine <-> 5,10-Methylenetetrahydromethanopterin + H2O + Glycine  (cytosol)
   Genes: emt:CPZ25_004365

2. Fructose-Bisphosphate Aldolase, Putative, EC 4.1.2.13
   Glycerone-phosphate + Glyceraldehyde3-phosphate <-> D-fructose-1,6-bisphosphate  (cytosol)
   Genes: gva:HMPREF0424_0114

3. carbon-monoxide,water:ferredoxin oxidoreductase, EC 1.2.7.4
   CO2 + 3 H+ + Reducedferredoxin <-> CO + H2O + Oxidizedferredoxin  (cytosol)
   Genes: cthm:CFE_0172

Genes: emt:CPZ25_004365, gva:HMPREF0424_0114, cthm:CFE_0172

Subsystem: Methane metabolism